Rhodopseudomonas_palustris_CGA009 (jacksoncomes/CGA009_PHA_Modeling): Starch and sucrose metabolism
Organism: Rhodopseudomonas palustris CGA009
7 reactions and 7 genes.

1. UDPglucoseD-glucose-6-phosphate 1-alpha-D-glucosyltransferase (R02737), EC 2.4.1.15
   D-Glucose6-phosphate + UDP-glucose <=> H + alpha,alpha'-Trehalose6-phosphate + UDP  (cytosol)
   Genes: RPA4660

2. Trehalose-6-phosphate phosphohydrolase (R02778), EC 3.1.3.12
   H2O + alpha,alpha'-Trehalose6-phosphate => Orthophosphate + Trehalose  (cytosol)
   Genes: RPA4661

3. Maltose alpha-D-glucosylmutase (R01557), EC 5.4.99.16
   Maltose <=> Trehalose  (cytosol)
   Genes: RPA3643

4. ATPalpha-D-glucose-1-phosphate adenyltransferase (R00948), EC 2.7.7.27
   ATP + D-Glucose1-phosphate + H <=> ADP-glucose + Diphosphate  (cytosol)
   Genes: RPA0381

5. glycogen synthase (ADPGlc) (R02421), EC 2.4.1.21
   ADP-glucose => ADP + Glycogen + H  (cytosol)
   Genes: RPA0382

6. cpd00155 phosphorylase (R01821), EC 2.4.1.1
   Glycogen + Orthophosphate => D-Glucose1-phosphate  (cytosol)
   Genes: RPA4727

7. CTPD-glucose-1-phosphate cytidylyltransferase (R00956), EC 2.7.7.33
   CTP + D-Glucose1-phosphate + H <=> CDP-glucose + Diphosphate  (cytosol)
   Genes: RPA4048

Genes: RPA0381, RPA4660, RPA4661, RPA4048, RPA3643, RPA4727, RPA0382